Plant polysaccharide degradation in Lactobacillus buchneri ATCC 11577
Subsystem of AGORA2 Lactobacillus buchneri ATCC 11577, a genome-scale metabolic model of Lactobacillus buchneri ATCC 11577, version 2.01. It holds 4 reactions and 5 genes.
Reactions are grouped by the subsystem they have in other AGORA2 strains.

reaction | equation | compartment | EC | gene rule | PMID
GALS3: a-galactosidase (melibiose) | H2O + Melibiose → D-Galactose + D-glucose | cytoplasm | 3.2.1.22 | 525318.3.peg.166 | -
STYSGH: a-galactosidase (stachyose) | H2O + Stachyose ⇌ D-Galactose + Raffinose | cytoplasm | 3.2.1.22 | 525318.3.peg.166 | -
RAFGH: Raffinose galactohydrolase | H2O + Raffinose → D-Galactose + Sucrose | cytoplasm | 3.2.1.22 | 525318.3.peg.166 | -
SUCR: sucrose hydrolyzing enzyme | H2O + Sucrose → D-Fructose + D-glucose | cytoplasm | 3.2.1.26 | 525318.3.peg.305 or 525318.3.peg.413 or (525318.3.peg.646 and 525318.3.peg.647) | -

Genes: 525318.3.peg.166, 525318.3.peg.305, 525318.3.peg.413, 525318.3.peg.646, 525318.3.peg.647